Lactobacillus salivarius strain CCuG47826 (Tjmoutinho/Lactobacillus): genome-scale metabolic model of Ligilactobacillus salivarius
File 1624.60.xml in the GitHub repository Tjmoutinho/Lactobacillus.

The model has 1021 reactions, 1100 metabolites and 509 genes. Metabolites by compartment: cytosol 1012, extracellular 88.
The model file names no subsystems; reactions are grouped by the subsystem or pathway that their identifiers have in BiGG, VMH, KEGG or MetaCyc, so a group may be only a fragment of its pathway.

Subsystems (reactions, genes):
- Reactions with no subsystem: 271, 205
- Transport: 93, 67
- Exchange and demand reactions: 89, 0
- Purine metabolism: 44, 35
- Pyrimidine metabolism: 39, 34
- Glycolysis / Gluconeogenesis: 22, 31
- Glycine, serine and threonine metabolism: 18, 21
- Fatty acid biosynthesis: 18, 5
- Amino sugar and nucleotide sugar metabolism: 17, 20
- Arginine and proline metabolism: 16, 16
- Porphyrin and chlorophyll metabolism: 16, 2
- Galactose metabolism: 13, 15
- Pentose phosphate pathway: 13, 16
- Alanine, aspartate and glutamate metabolism: 12, 15
- Cysteine and methionine metabolism: 12, 13
- Ubiquinone and other terpenoid-quinone biosynthesis: 12, 6
- Pantothenate and CoA biosynthesis: 11, 6
- Glycerophospholipid metabolism: 10, 9
- Fructose and mannose metabolism: 10, 12
- One carbon pool by folate: 10, 6
- Pentose and glucuronate interconversions: 9, 14
- Propanoate metabolism: 8, 11
- Primary bile acid biosynthesis: 8, 4
- Pyruvate metabolism: 8, 14
- Terpenoid backbone biosynthesis: 8, 8
- Nicotinate and nicotinamide metabolism: 8, 9
- Peptidoglycan biosynthesis: 7, 4
- Streptomycin biosynthesis: 7, 8
- Fatty acid elongation: 7, 1
- Lysine biosynthesis: 7, 4
- Vitamin B6 metabolism: 7, 5
- Folate biosynthesis: 7, 3
- Naphthalene degradation: 7, 4
- Starch and sucrose metabolism: 6, 7
- Anthocyanin biosynthesis: 6, 1
- Thiamine metabolism: 6, 5
- Geraniol degradation: 5, 3
- Glyoxylate and dicarboxylate metabolism: 5, 5
- Glutathione metabolism: 4, 5
- Phenylalanine metabolism: 4, 4
- Glycerolipid metabolism: 4, 6
- Atrazine degradation: 4, 3
- Valine, leucine and isoleucine degradation: 4, 2
- Steroid biosynthesis: 4, 1
- Retinol metabolism: 4, 4
- Histidine metabolism: 4, 5
- Methane metabolism: 3, 5
- alpha-Linolenic acid metabolism: 3, 1
- Taurine and hypotaurine metabolism: 3, 5
- Fatty Acid Degradation: 3, 4
- Carbon fixation in photosynthetic organisms: 3, 4
- D-Alanine metabolism: 3, 3
- Phenylalanine, tyrosine and tryptophan biosynthesis: 3, 3
- superpathway of chorismate metabolism: 3, 1
- Drug metabolism - cytochrome P450: 3, 3
- Tryptophan metabolism: 3, 2
- D-Glutamine and D-glutamate metabolism: 3, 3
- Sphingolipid metabolism: 2, 1
- Benzoate degradation: 2, 3
- Limonene and pinene degradation: 2, 1
- glycerol-3-phosphate to cytochrome bo oxidase electron transfer: 2, 1
- beta-Alanine metabolism: 2, 2
- Ascorbate and aldarate metabolism: 2, 2
- Inositol phosphate metabolism: 2, 1
- Riboflavin metabolism: 2, 1
- Aminobenzoate degradation: 2, 2
- Ether lipid metabolism: 2, 1
- Polycyclic aromatic hydrocarbon degradation: 2, 1
- Lysine degradation: 2, 1
- Chloroalkane and chloroalkene degradation: 2, 3
- Carotenoid biosynthesis: 2, 4
- Glycosphingolipid biosynthesis - ganglio series: 2, 2
- Drug metabolism - other enzymes: 2, 2
- Tyrosine metabolism: 2, 5
- glycine betaine biosynthesis IV (from glycine): 2, 0
- S-adenosyl-L-methionine cycle I: 1, 1
- (aminomethyl)phosphonate degradation: 1, 1
- Phosphonate and phosphinate metabolism: 1, 1
- 2-deoxy-D-glucose 6-phosphate degradation: 1, 1
- pyruvate fermentation to opines: 1, 1
- L-proline biosynthesis II (from arginine): 1, 2
- poly(ribitol phosphate) wall teichoic acid biosynthesis I (B. subtilis): 1, 1
- fructan biosynthesis: 1, 2
- glycerol degradation I: 1, 3
- citrate lyase activation: 1, 1
- Butirosin and neomycin biosynthesis: 1, 1
- Clavulanic acid biosynthesis: 1, 2
- acetyl-CoA fermentation to butanoate II: 1, 1
- Synthesis and degradation of ketone bodies: 1, 1
- Lipoic acid metabolism: 1, 2
- succinoglycan biosynthesis: 1, 1
- Flavone and flavonol biosynthesis: 1, 1
- Butanoate metabolism: 1, 1
- rubber biosynthesis: 1, 1
- Nitrogen metabolism: 1, 1
- sophoraflavanone G biosynthesis: 1, 1
- galactitol degradation: 1, 2
- glycerol degradation V: 1, 3
- heterolactic fermentation: 1, 1
- ATP biosynthesis: 1, 5
- Citrate cycle (TCA cycle): 1, 1
- Lipopolysaccharide biosynthesis: 1, 1
- superpathway of methylglyoxal degradation: 1, 3
- aerobic respiration I (cytochrome c): 1, 3
- lactose degradation II: 1, 1
- Toluene degradation: 1, 1
- Penicillin and cephalosporin biosynthesis: 1, 1
- Cyanoamino acid metabolism: 1, 1
- Selenocompound metabolism: 1, 1
- Metabolism of xenobiotics by cytochrome P450: 1, 3
- L-methionine salvage from L-homocysteine: 1, 1
- L-lysine biosynthesis V: 1, 1
- Styrene degradation: 1, 1
- C5-Branched dibasic acid metabolism: 1, 1
- sedoheptulose bisphosphate bypass: 1, 3
- Polyketide sugar unit biosynthesis: 1, 1
- pentose phosphate pathway (oxidative branch) I: 1, 1
- 2'-deoxymugineic acid phytosiderophore biosynthesis: 1, 1
- superpathway of pentose and pentitol degradation: 1, 1
- superpathway of ergosterol biosynthesis I: 1, 0
- L-leucine degradation I: 1, 0
- enterobacterial common antigen biosynthesis: 1, 0
- L-isoleucine degradation I: 1, 0

Biomass reaction GramPositiveBiomass auto biomass: 41.2914 ATP + 0.00793966 NAD + 0.00793966 NADP + 0.00793966 CoA + 0.00793966 FAD + 0.00793966 Pyridoxal phosphate + 0.00793966 S-Adenosyl-L-methionine + 0.261005 L-Glutamate + 0.00793966 Heme + 0.00793966 Mn2+ + 0.409331 Glycine + 0.00793966 Zn2+ + 0.267561 L-Alanine + 0.0424026 GTP + 0.323695 L-Lysine + 0.148326 L-Aspartate + 0.00793966 GSH + 0.00793966 Sulfate + 0.193398 L-Arginine + 0.0261242 CTP + 0.261005 L-Glutamine + 0.216753 L-Serine + 0.00793966 TPP + 0.00793966 Cu2+ + 0.113498 L-Methionine + 0.0282247 UTP + 0.00793966 Ca2+ + 0.0544956 L-Tryptophan + 0.176189 L-Phenylalanine + 41.257 H+ + 0.11104 L-Tyrosine + 0.056954 L-Cysteine + 0.00793966 Tetrahydrofolate + 0.00793966 Cl- + 0.34746 L-Leucine + 0.0180594 dATP + 0.00793966 Putrescine + 0.0819482 L-Histidine + 0.161028 L-Proline + 0.148326 L-Asparagine + 0.00793966 Co2+ + 0.307716 L-Valine + 0.186842 L-Threonine + 0.00793966 Calomide + 0.00793966 10-Formyltetrahydrofolate + 0.00793966 K+ + 0.00793966 Riboflavin + 0.00881872 dGTP + 0.00793966 Mg + 0.00793966 Spermidine + 0.270429 L-Isoleucine + 0.00793966 5-Methyltetrahydrofolate + 0.00881872 dCTP + 0.0180594 TTP + 0.00793966 Siroheme + 0.00180606 Bactoprenyl diphosphate + 0.00793966 Fe2+ + 0.00793966 fe3 + 0.00180606 tcam + 0.00793966 ACP + 0.00793966 2-Demethylmenaquinone 8 + 0.00793966 Menaquinone 8 + 0.00858713 phosphatidylethanolamine dioctadecanoyl + 0.00858713 Phosphatidylglycerol dioctadecanoyl + 0.00793966 Ubiquinone-8 + 0.00180606 Peptidoglycan polymer (n subunits) + 0.00180606 glycerol teichoic acid (n=45), linked, unsubstituted + 0.00180606 glycerol teichoic acid (n=45), linked, D-ala substituted + 0.00180606 glycerol teichoic acid (n=45), linked, glucose substituted + 0.00858713 Diisoheptadecanoylphosphatidylethanolamine + 0.00858713 Dianteisoheptadecanoylphosphatidylethanolamine + 0.00858713 Diisoheptadecanoylphosphatidylglycerol + 0.00858713 Dianteisoheptadecanoylphosphatidylglycerol + 0.00180606 Stearoyllipoteichoic acid (n=24), linked, unsubstituted + 0.00180606 Isoheptadecanoyllipoteichoic acid (n=24), linked, unsubstituted + 0.00180606 Anteisoheptadecanoyllipoteichoic acid (n=24), linked, unsubstituted + 0.00180606 Stearoyllipoteichoic acid (n=24), linked, glucose substituted + 0.00180606 Isoheptadecanoyllipoteichoic acid (n=24), linked, glucose substituted + 0.00180606 Anteisoheptadecanoyllipoteichoic acid (n=24), linked, glucose substituted + 0.00180606 Stearoyllipoteichoic acid (n=24), linked, N-acetyl-D-glucosamine + 0.00180606 Isoheptadecanoyllipoteichoic acid (n=24), linked, N-acetyl-D-glucosamine + 0.00180606 Anteisoheptadecanoyllipoteichoic acid (n=24), linked, N-acetyl-D-glucosamine + 0.00180606 Stearoyllipoteichoic acid (n=24), linked, D-alanine substituted + 0.00180606 Isoheptadecanoyllipoteichoic acid (n=24), linked, D-alanine substituted + 0.00180606 Anteisoheptadecanoyllipoteichoic acid (n=24), linked, D-alanine substituted + 0.00858713 Stearoylcardiolipin (B. subtilis) + 0.00858713 Isoheptadecanoylcardiolipin (B. subtilis) + 0.00858713 Anteisoheptadecanoylcardiolipin (B. subtilis) + Protein biosynthesis + DNA replication + RNA transcription => 45.354 H2O + 41.257 ADP + 41.2491 Phosphate + 0.184903 PPi + 0.00793966 Dimethylbenzimidazole + 0.00793966 Cobinamide + Biomass + 0.00793966 apo-ACP + 0.00722423 Peptidoglycan polymer (n-1 subunits)